# Cardiolipin Biosynthesis CL(10:0/i-14:0/i-17:0/i-18:0) (SMP0181321, PW183013)

Organism: Homo sapiens
Category: Metabolic

## Reactions among these elements
1. Dihydroxyacetone phosphate + NADH => Glycerol 3-phosphate + NAD; catalyst: Glycerol-3-phosphate dehydrogenase [NAD(+)], cytoplasmic (GPD1)
2. Decanoyl-CoA + Glycerol 3-phosphate => Coenzyme A + LysoPA(10:0/0:0); catalyst: Glycerol-3-phosphate acyltransferase (GPAM), glycerol-3-phosphate acyltransferase
3. LysoPA(10:0/0:0) + Isotetradecanoyl-CoA => Coenzyme A + PA(10:0/i-14:0); catalyst: 1-Acyl-sn-glycerol-3-phosphate acyltransferase epsilon

## Proteins
Glycerol-3-phosphate dehydrogenase [NAD(+)], cytoplasmic (GPD1, P21695); 1-Acyl-sn-glycerol-3-phosphate acyltransferase epsilon (AGPAT5, Q9NUQ2); Phosphatidate cytidylyltransferase 2 (CDS2, O95674); CDP-diacylglycerol--glycerol-3-phosphate 3-phosphatidyltransferase, mitochondrial (PGS1, Q32NB8); Phosphatidylglycerophosphatase and protein-tyrosine phosphatase 1 (PTPMT1, Q8WUK0); Cardiolipin synthase (CRLS1, Q9UJA2); Glycerol-3-phosphate acyltransferase

## Genes in the diagram
GPAM

## Metabolites
CDP-DG(i-17:0/i-18:0); Coenzyme A; Cytidine monophosphate; Cytidine triphosphate; Decanoyl-CoA; Dihydroxyacetone phosphate; Glycerol 3-phosphate; Hydrogen Ion; Isotetradecanoyl-CoA; LysoPA(10:0/0:0); NAD; NADH; PA(10:0/i-14:0); PG(16:0/16:0); Phosphate; Pyrophosphate; Water

## Description
Cardiolipin (CL) is an important component of the inner mitochondrial membrane where it constitutes about 20% of the total lipid composition. It is essential for the optimal function of numerous enzymes that are involved in mitochondrial energy metabolism (Wikipedia). Cardiolipin biosynthesis occurs mainly in the mitochondria, but there also exists an alternative synthesis route for CDP-diacylglycerol that takes place in the endoplasmic reticulum. This second route may supplement this pathway. All membrane-localized enzymes are coloured dark green in the image. First, dihydroxyacetone phosphate (or glycerone phosphate) from glycolysis is used by the cytosolic enzyme glycerol-3-phosphate dehydrogenase [NAD(+)] to synthesize sn-glycerol 3-phosphate. Second, the mitochondrial outer membrane enzyme glycerol-3-phosphate acyltransferase esterifies an acyl-group to the sn-1 position of sn-glycerol 3-phosphate to form 1-acyl-sn-glycerol 3-phosphate (lysophosphatidic acid or LPA). Third, the enzyme 1-acyl-sn-glycerol-3-phosphate acyltransferase converts LPA into phosphatidic acid (PA or 1,2-diacyl-sn-glycerol 3-phosphate) by esterifying an acyl-group to the sn-2 position of the glycerol backbone. PA is then transferred to the inner mitochondrial membrane to continue cardiolipin synthesis. Fourth, magnesium-dependent phosphatidate cytidylyltransferase catalyzes the conversion of PA into CDP-diacylglycerol. Fifth, CDP-diacylglycerol--glycerol-3-phosphate 3-phosphatidyltransferase synthesizes phosphatidylglycerophosphate (PGP). Sixth, phosphatidylglycerophosphatase and protein-tyrosine phosphatase dephosphorylates PGP to form phosphatidylglycerol (PG). Last, cardiolipin synthase catalyzes the synthesis of cardiolipin by transferring a phosphatidyl group from a second CDP-diacylglycerol to PG. It requires a divalent metal cation cofactor.

## References
PMID 16678169, PMID 21173190, PMID 22409430, PMID 18238778, PMID 16460752, PMID 24549054, PMID 7772607, PMID 14702039, PMID 17974005